One subsystem of filtered-Reactions.tbl (DriesClose/Validation-PaRMMoSaHN), a genome-scale metabolic model of an organism or community that the file does not name: 19 reactions and 8 genes.

reaction | equation | compartment | EC | gene rule | PMID
D-Ribose 1,5-phosphomutase | Ribose 1-phosphate ⇌ ribose-5-phosphate | cytosol | 5.4.2.7, 2.7.5.6 | BPNJPA_00425 or BPNJPA_01295 | -
ATP:beta-D-glucose 6-phosphotransferase | beta-D-Glucose + ATP → H+ + ADP + beta-D-Glucose 6-phosphate | cytosol | 2.7.1.1, 2.7.1.2 | BPNJPA_02350 or BPNJPA_04840 | -
alpha-D-Glucose 6-phosphate ketol-isomerase | D-glucose-6-phosphate ⇌ beta-D-Glucose 6-phosphate | cytosol | 5.3.1.9 | BPNJPA_03435 | -
beta-D-Glucose 6-phosphate ketol-isomerase | beta-D-Glucose 6-phosphate ⇌ D-fructose-6-phosphate | cytosol | 5.3.1.9 | BPNJPA_03435 | -
D-glucose-6-phosphate aldose-ketose-isomerase | D-glucose-6-phosphate ⇌ D-fructose-6-phosphate | cytosol | 5.3.1.9 | BPNJPA_03435 | -
alpha-D-glucose 1,6-phosphomutase | Glucose-1-phosphate ⇌ beta-D-Glucose 6-phosphate | cytosol | 5.4.2.2, 2.7.5.1 | BPNJPA_01295 | -
alpha-D-Hexose 1-phosphate 1,6-phosphomutase | alpha-D-Hexose 1-phosphate ⇌ alpha-D-Hexose 6-phosphate | cytosol | 5.4.2.2, 2.7.5.1 | BPNJPA_01295 | -
1,4-alpha-D-Glucan:orthophosphate alpha-D-glucosyltransferase | Phosphate + Starch → Glucose-1-phosphate + Amylose | cytosol | 2.4.1.1 | BPNJPA_01010 or BPNJPA_01015 or BPNJPA_03640 | -
alpha-D-Glucose 1-phosphate 1,6-phosphomutase | Glucose-1-phosphate ⇌ D-glucose-6-phosphate | cytosol | 5.4.2.2, 2.7.5.1 | BPNJPA_01295 | -
glycogen phosphorylase | Phosphate + branching glycogen ⇌ Glucose-1-phosphate + glycogen(n-1)branch | cytosol | 2.4.1.1 | BPNJPA_01010 or BPNJPA_01015 or BPNJPA_03640 | -
Amylomaltase (maltotriose) | Maltose + Amylotriose ⇌ D-Glucose + Maltotetraose | cytosol | 2.4.1.25, 2.4.1.3 | BPNJPA_01010 or BPNJPA_01015 | -
ATP:D-glucose 6-phosphotransferase | D-Glucose + ATP → H+ + ADP + D-glucose-6-phosphate | cytosol | 2.7.1.1, 2.7.1.2 | BPNJPA_02350 or BPNJPA_04840 | -
Amylomaltase (maltotetraose) | Maltose + Maltotetraose ⇌ D-Glucose + Maltopentaose | cytosol | 2.4.1.25, 2.4.1.3 | BPNJPA_01010 or BPNJPA_01015 | -
Amylomaltase (maltopentaose) | Maltose + Maltopentaose ⇌ D-Glucose + Maltohexaose | cytosol | 2.4.1.25, 2.4.1.3 | BPNJPA_01010 or BPNJPA_01015 | -
Amylomaltase (maltohexaose) | Maltose + Maltohexaose ⇌ D-Glucose + Maltoheptaose | cytosol | 2.4.1.25, 2.4.1.3 | BPNJPA_01010 or BPNJPA_01015 | -
D-Ribose 1,5-phosphomutase | Ribose 1-phosphate ⇌ alpha-D-Ribose 5-phosphate | cytosol | 5.4.2.7, 2.7.5.6 | BPNJPA_00425 or BPNJPA_01295 | -
ATP:alpha-D-glucose 6-phosphotransferase | ATP + ALPHA-D-GLUCOSE → H+ + ADP + 6-O-phosphonato-alpha-D-glucopyranose | cytosol | 2.7.1.1, 2.7.1.2 | BPNJPA_02350 or BPNJPA_04840 | -
alpha-D-Glucose 6-phosphate ketol-isomerase | 6-O-phosphonato-alpha-D-glucopyranose ⇌ 6-O-phosphonato-beta-D-fructofuranose | cytosol | 5.3.1.9 | BPNJPA_03435 | -
R06185 | Phosphate + Dextrin → Glucose-1-phosphate + Amylose | cytosol | 2.4.1.1 | BPNJPA_01010 or BPNJPA_01015 or BPNJPA_03640 | -

Subsystem: sucrose biosynthesis II